One subsystem of GCA_000828055.2 (dienerlab/2026_strain_course), a genome-scale metabolic model of an organism or community that the file does not name: 8 reactions and 3 genes.

- ATP + NAD => H+ + ADP + NADP in the cytosol. ATP:NAD+ 2'-phosphotransferase (EC 2.7.1.23), encoded by CP010523_2_1182.
- NAD + NADPH <=> NADH + NADP in the cytosol. NADPH:NAD+ oxidoreductase (B-specific) (EC 7.1.1.1), encoded by CP010523_2_2724 and CP010523_2_2725.
- NADH [cytosol] + NADP [cytosol] + 2 H+ [extracellular space] => 2 H+ [cytosol] + NAD [cytosol] + NADPH [cytosol]. NAD(P) transhydrogenase (periplasm) (EC 7.1.1.1), encoded by CP010523_2_2724 and CP010523_2_2725.
- NAD + GTP => H+ + NADP + GDP in the cytosol. NAD kinase (GTP) (EC 2.7.1.23), encoded by CP010523_2_1182.
- NAD + dATP => H+ + NADP + dADP in the cytosol. NAD kinase (dATP) (EC 2.7.1.23), encoded by CP010523_2_1182.
- NAD + dGTP => H+ + NADP + dGDP in the cytosol. NAD kinase (dGTP) (EC 2.7.1.23), encoded by CP010523_2_1182.
- NAD + dCTP => H+ + NADP + dCDP in the cytosol. NAD kinase (dCTP) (EC 2.7.1.23), encoded by CP010523_2_1182.
- NAD + TTP => H+ + NADP + dTDP in the cytosol. NAD kinase (dTTP) (EC 2.7.1.23), encoded by CP010523_2_1182.

Genes: CP010523_2_1182, CP010523_2_2724, CP010523_2_2725

Subsystem: NAD phosphorylation and transhydrogenation